One subsystem of AGORA2 Salmonella enterica subsp enterica serovar Heidelberg str 41579, a genome-scale metabolic model of Salmonella enterica subsp enterica serovar Heidelberg str 41579, version 2.01: 15 reactions and 21 genes.

reaction | equation | compartment | EC | gene rule | PMID
Erythrose 4-phosphate dehydrogenase | D-Erythrose 4-phosphate + H2O + NAD+ ⇌ 4-Phospho-D-erythronate + 2 H+ + NADH | cytosol | 1.2.1.72 | SEEH1579_RS33280 or (SEEH1579_RS44450 or WP_000218338.1) | -
Erythronate 4-phosphate (4per) dehydrogenase | 4-Phospho-D-erythronate + NAD+ ⇌ H+ + NADH + 2-Oxo-3-hydroxy-4-phosphobutanoate | cytosol | 1.1.1.290 | 1124937.3.1191_3.peg | -
O-Phospho-4-hydroxy-L-threonine:2-oxoglutarate aminotransferase | L-glutamate + 2-Oxo-3-hydroxy-4-phosphobutanoate ⇌ 2-Oxoglutarate + O-Phospho-4-hydroxy-L-threonine | cytosol | 2.6.1.52 | 1124937.3.893.peg | -
4-Hydroxy-L-threonine synthase | H2O + O-Phospho-4-hydroxy-L-threonine → 4-Hydroxy-L-threonine + phosphate | cytosol | 4.2.3.1 | WP_000781110.1 or SEEH1579_RS46965 | -
NAD-dependent threonine 4-phosphate dehydrogenase | NAD+ + O-Phospho-4-hydroxy-L-threonine ⇌ 2-Amino-3-oxo-4-phosphonooxybutyrate + H+ + NADH | cytosol | 1.1.1.262 | 1124937.3.4322_6.peg or 1124937.3.4412_7.peg | -
4-hydroxythreonine-4-phosphate dehydrogenase | 2-Amino-3-oxo-4-phosphonooxybutyrate + H+ → 3-Amino-2-oxopropyl phosphate + CO2 | cytosol | 1.1.1.262 | SEEH1579_RS45500 or SEEH1579_RS45890 | -
pyridoxine 5-phosphate synthase | 3-Amino-2-oxopropyl phosphate + 1-deoxy-D-xylulose 5-phosphate → 2 H2O + H+ + Pyridoxine 5-phosphate + phosphate | cytosol | 2.6.99.2 | 1124937.3.1855.peg | -
Pyridoxine 5-Phosphate Oxidase | O2 + Pyridoxine 5-phosphate → Hydrogen peroxide + Pyridoxal 5-phosphate | cytosol | 1.4.3.5 | 1124937.3.2212.peg | -
Pyridoxal 5-Phosphate Phosphatase | H2O + Pyridoxal 5-phosphate → phosphate + Pyridoxal | cytosol | 3.1.3.74 | 1124937.3.592_16.peg | -
Pyridoxal Kinase | ATP + Pyridoxal → ADP + H+ + Pyridoxal 5-phosphate | cytosol | 2.7.1.35 | 1124937.3.2003_11.peg or 1124937.3.2214_11.peg | -
pyridoxine 5-phosphate oxidase (anaerboic | NAD+ + Pyridoxine 5-phosphate → H+ + NADH + Pyridoxal 5-phosphate | cytosol | 1.4.3.5 | - | -
4-(phosphonooxy)threonine:NAD oxidoreductase | NAD+ + O-Phospho-4-hydroxy-L-threonine ⇌ 3-Amino-2-oxopropyl phosphate + CO2 + NADH | cytosol | - | SEEH1579_RS45890 or SEEH1579_RS45500 | -
Pyridoxamine Kinase | ATP + Pyridoxamine → ADP + H+ + Pyridoxamine 5-phosphate | cytosol | 2.7.1.35 | (SEEH1579_RS35560 or SEEH1579_RS34505) or (WP_000241685.1 or SEEH1579_RS46960) | -
Pyridoxamine 5-Phosphate Oxidase | H2O + O2 + Pyridoxamine 5-phosphate → Hydrogen peroxide + Ammonium + Pyridoxal 5-phosphate | cytosol | 1.4.3.5 | SEEH1579_RS35550 | -
Pyridoxine Kinase | ATP + Pyridoxine → ADP + H+ + Pyridoxine 5-phosphate | cytosol | 2.7.1.35 | (SEEH1579_RS34505 or SEEH1579_RS35560) or (WP_000241685.1 or SEEH1579_RS46960) | -

Subsystem: Vitamin B6 metabolism